TCA Cycle (SMP0519648)

Organism: Yersinia frederiksenii ATCC 33641
Category: Metabolite Pathway / Metabolic
Propagated by homology from SMP0000802

Description
The citric acid cycle (also named tricarboxylic acid (TCA) cycle or the Krebs cycle), is a collection of 9 enzyme-catalyzed chemical reactions that occur in all living cells undergoing aerobic respiration. The citric acid cycle itself was officially identified in 1937 by Hans Adolf Krebs, who received the Nobel Prize for this discovery in 1953. In eukaryotes, the citric acid cycle occurs in the mitochondria. In prokaryotes, the TCA cycle occurs in the cytoplasm. The TCA cycle starts with acetyl-CoA, which is the “fuel†for the entire cycle. This important molecule comes from the breakdown of glycogen (a stored form of glucose), fats, and many amino acids. At beginning, acetyl-CoA first transfers its 2-carbon acetyl group to the 4-carbon acceptor compound called oxaloacetate to form the 6-carbon compound (citrate) for which the cycle is named. The resulting citrate will have numbers of chemical transformations, whereby it loses one carboxyl group (leading to the 5-carbon compound called alpha-ketoglutarate) and then a second carboxyl group (leading to the 4-carbon compound called succinate). Succinate molecule is further oxidized to fumarate, then malate and finally oxaloacetate. The regeneration of the 4-carbon oxaloacetate, allows the TCA cycle to continue. Oxidation step generates energy that is transferring energy-rich electrons for NAD+ to form NADH in TCA cycle. Each acetyl group will generate 3 NADH in TCA cycle.